One subsystem of AUG25_reduced_model_CF_ZeLa_P6_Bio17 (LewisLabUCSD/iCHO3K), a genome-scale metabolic model of an organism or community that the file does not name: 8 reactions and 5 genes.

- h2o + pyridoxamine 5'-phosphate => phosphate + pyridoxamine in the cytosol. hypothetical enyme (EC 3.1.3.74), encoded by Phospho2 or Pdxp.
- h2o + o2 + pyridoxamine => ammonium + hydrogen peroxide + pyridoxal in the cytosol. 4-Methyl-2-oxopentanoate:lipoamide oxidoreductase(decarboxylating and acceptor-2-methylpropanoylating), encoded by Pnpo.
- atp c10h12n5o13p3 + pyridoxal => H+ + adp c10h12n5o10p2 + pyridoxal 5'-phosphate in the cytosol. pyridoxal kinase (EC 2.7.1.35), encoded by Pdxk or LOC100751202.
- o2 + pyridoxine 5'-phosphate <=> hydrogen peroxide + pyridoxal 5'-phosphate in the cytosol. pyridoxine 5'-phosphate oxidase, encoded by Pnpo.
- h2o + o2 + pyridoxamine 5'-phosphate <=> ammonium + hydrogen peroxide + pyridoxal 5'-phosphate in the cytosol. pyridoxamine 5'-phosphate oxidase, encoded by Pnpo.
- h2o + pyridoxal 5'-phosphate => phosphate + pyridoxal in the cytosol. Pyridoxal 5-phosphate phosphatase (EC 3.1.3.74), encoded by Phospho2 or Pdxp.
- h2o + pyridoxine 5'-phosphate => phosphate + pyridoxine in the cytosol. Pyridoxine 5-phosphate phosphatase (EC 3.1.3.74), encoded by Phospho2 or Pdxp.
- o2 + pyridoxine => hydrogen peroxide + pyridoxal in the cytosol. pyridoxine oxidase, encoded by Pnpo.

Subsystem: VITAMIN B6 METABOLISM